Propanoate metabolism in Campylobacter jejuni subsp. jejuni 81116
Subsystem of 407148.6 (emmamglass/PATHGENN), a genome-scale metabolic model of Campylobacter jejuni subsp. jejuni 81116. It holds 8 reactions and 7 genes.
The model file names no subsystems; reactions are grouped by the subsystem or pathway that their identifiers have in BiGG, VMH, KEGG or MetaCyc, so a group may be only a fragment of its pathway.
Identifiers like cju:C8J_1436 are KEGG genes, often of other species, which seem to stand in for this genome's matching genes.

1. ATP:propanoate adenyltransferase, EC 6.2.1.1, 6.2.1.17
   Propionate + ATP → Propionyladenylate + PPi  (cytosol)
   Genes: cju:C8J_1436

2. Propionyladenylate:Coa Propionyltransferase, EC 6.2.1.1, 6.2.1.17
   CoA + Propionyladenylate ⇌ AMP + H+ + Propionyl-CoA  (cytosol)
   Genes: cju:C8J_1436

3. PTAALT-RXN, EC 2.3.1.-, 2.3.1.222, 2.3.1.8
   Phosphate + Propionyl-CoA ⇌ Propionyl phosphate + CoA  (cytosol)
   Genes: cju:C8J_0656

4. ATP:propanoate phosphotransferase, EC 2.7.2.1, 2.7.2.15
   ATP + Propionate ⇌ ADP + Propionyl phosphate  (cytosol)
   Genes: cju:C8J_0657

5. 2-Hydroxybutyrate:NAD+ oxidoreductase, EC 1.1.1.27
   2-Hydroxybutyrate + NAD ⇌ NADH + H+ + 2-Oxobutyrate  (cytosol)
   Genes: cju:C8J_1111

6. 1-Aminocyclopropane-1-Carboxylate Deaminase, EC 3.5.99.7, 4.1.99.4-
   1-Aminocyclopropane-1-carboxylate + H2O ⇌ NH3 + 2-Oxobutyrate  (cytosol)
   Genes: cju:C8J_0562

7. 2-Hydroxybutane-1,2,3-tricarboxylate hydro-lyase, EC 4.2.1.79
   2-Methylcitrate ⇌ cis-2-Methylaconitate + H2O  (cytosol)
   Genes: mro:MROS_2219

8. 2-Methylisocitrate Dehydratase, EC 4.2.1.99
   H2O + cis-2-Methylaconitate ⇌ Methylisocitrate  (cytosol)
   Genes: cju:C8J_0782